856.21 (emmamglass/PATHGENN): Glutathione metabolism
Organism: Fusobacterium varium
9 reactions and 10 genes.
The model file names no subsystems; reactions are grouped by the subsystem or pathway that their identifiers have in BiGG, VMH, KEGG or MetaCyc, so a group may be only a fragment of its pathway.
Gene identifiers with a prefix, such as fva:FV113G1_27300, appear to be sequence matches in KEGG and can belong to other species.

reaction | equation | compartment | EC | gene rule | PMID
rxn11997_c: (5-Glutamyl)-peptide:amino-acid 5-glutamyltransferase | R-S-Glutathione + H2O <-> R-S-Cysteinylglycine + L-Glutamate | cytosol | 2.3.2.2 | fva:FV113G1_27300 or ful:C4N20_09780 or ful:C4N20_10035 | -
rxn33431_c: Glutathione Gamma-Glutamylaminopeptidase | H2O + GSH <-> L-Glutamate + Cys-Gly | cytosol | 2.3.2.2, 3.4.19.13 | fva:FV113G1_27300 or ful:C4N20_09780 or ful:C4N20_10035 | -
rxn32991_c: L-cysteinylglycine dipeptidase | Cys-Gly + H2O <-> Glycine + L-Cysteine | cytosol | 3.4.11.1, 3.4.11.2, 3.4.11.23 | ful:C4N20_11820 or fva:FV113G1_26240 or ssg:Selsp_0902 | -
rxn31689_c: Cytosol Aminopeptidase | R-S-Cysteinylglycine + H2O <-> R-S-Alanine + Glycine | cytosol | 3.4.11.1, 3.4.11.2, 3.4.11.23 | ful:C4N20_11820 or fva:FV113G1_26240 or ssg:Selsp_0902 | -
rxn05952_c: Glutathione:L-Amino-Acid 5-Glutamyltransferase | L-Amino acid + GSH <-> (5-L-Glutamyl)-L-amino acid + Cys-Gly | cytosol | 2.3.2.2 | fva:FV113G1_27300 or ful:C4N20_09780 or ful:C4N20_10035 | -
rxn01403_c: gamma-L-Glutamyl-L-cysteinyl-glycine:spermidine ligase (ADP-forming) | Spermidine + ATP + GSH -> Glutathionylspermidine + ADP + Phosphate + H+ | cytosol | 6.3.1.8, 6.3.1.9 | ptu:PTUN_a3222 | -
rxn01404_c: gamma-L-Glutamyl-L-cysteinyl-glycine:spermidine amidase | H2O + Glutathionylspermidine <-> GSH + Spermidine | cytosol | 3.5.1.-, 3.5.1.78 | ptu:PTUN_a3222 | -
rxn33349_c: GLUTATHIONE PEROXIDASE 6 | H2O2 + 2 GSH -> 2 H2O + Oxidized glutathione | cytosol | 1.11.1.9 | faa:HMPREF0389_01233 or ful:C4N20_07245 | -
rxn32133_c: Glutathione Reductase (Nadph) | NADPH + H+ + Oxidized glutathione <-> NADP + 2 GSH | cytosol | 1.6.4.2, 1.8.1.7 | llm:llmg_2331 | -